Valine, leucine and isoleucine biosynthesis in Bacteroides salyersiae
Subsystem of 291644.0 (lanl/friendlyNets), a genome-scale metabolic model of Bacteroides salyersiae. It holds 13 reactions and 10 genes.
The model file names no subsystems; reactions are grouped by the subsystem or pathway that their identifiers have in BiGG, VMH, KEGG or MetaCyc, so a group may be only a fragment of its pathway.

reaction | equation | compartment | EC | gene rule | PMID
L-Valine:pyruvate aminotransferase | L-Valine + Pyruvate ⇌ L-Alanine + 3-Methyl-2-oxobutanoate | cytosol | 2.6.1.66 | WP_264379665.1 | -
acetyl-CoA:3-methyl-2-oxobutanoate C-acetyltransferase (thioester-hydrolysing, carboxymethyl-forming) | H2O + Acetyl-CoA + 3-Methyl-2-oxobutanoate → 2-Isopropylmalate + CoA + H+ | cytosol | 2.3.3.13, 4.1.3.12 | WP_005929384.1 | -
2-Isopropylmalate hydro-lyase | 2-Isopropylmalate ⇌ H2O + 2-Isopropylmaleate | cytosol | 4.2.1.33 | (WP_264380479.1 and WP_021935460.1) or WP_021935460.1 or WP_264380479.1 | -
3-Isopropylmalate hydro-lyase | 3-Isopropylmalate ⇌ 2-Isopropylmaleate + H2O | cytosol | 4.2.1.33 | (WP_264380479.1 and WP_021935460.1) or WP_021935460.1 or WP_264380479.1 | -
3-Isopropylmalate:NAD+ oxidoreductase | NAD + 3-Isopropylmalate ⇌ 2-isopropyl-3-oxosuccinate + NADH + H+ | cytosol | 1.1.1.85 | WP_129648750.1 | -
2-Oxo-4-methyl-3-carboxypentanoate decarboxylation | H+ + 2-isopropyl-3-oxosuccinate → CO2 + 4MOP | cytosol | - | - | -
(2R,3S)-3-methylmalate:NAD+ oxidoreductase | NADH + CO2 + 2-Oxobutyrate ⇌ D-erythro-3-Methylmalate + NAD | cytosol | 1.1.1.85 | WP_129648750.1 | -
(R)-2,3-Dihydroxy-3-methylbutanoate:NADP+ oxidoreductase (isomerizing) | NADP + 2,3-Dihydroxy-isovalerate ⇌ 2-Oxo-3-hydroxyisovalerate + NADPH + H+ | cytosol | 1.1.1.86 | ilvC | -
rxn05109 | H2O + Pyruvate + Acetyl-CoA → D-Citramalate + CoA + H+ | cytosol | 2.3.1.182 | RB604_RS20245 | -
pyruvate:2-oxobutanoate acetaldehydetransferase (decarboxylating) | Pyruvate + H+ + 2-Oxobutyrate → 2-Aceto-2-hydroxybutanoate + CO2 | cytosol | 2.2.1.6 | WP_264380529.1 or ilvN | -
(S)-2-Aceto-2-hydroxybutanoate:NADP+ oxidoreductase (isomerizing) | 2-Aceto-2-hydroxybutanoate → (R)-3-Hydroxy-3-methyl-2-oxopentanoate | cytosol | 1.1.1.86, 5.4.99.3 | - | -
(R)-2,3-Dihydroxy-3-methylpentanoate:NADP+ oxidoreductase (isomerizing) | NADPH + H+ + (R)-3-Hydroxy-3-methyl-2-oxopentanoate → NADP + 2,3-Dihydroxy-3-methylvalerate | cytosol | 1.1.1.86 | - | -
(R)-2,3-Dihydroxy-3-methylpentanoate hydro-lyase | 2,3-Dihydroxy-3-methylvalerate → H2O + 3MOP | cytosol | 4.2.1.9 | ilvD | -